starch degradation V in an organism or community that the file does not name
Subsystem of filtered-Reactions.tbl (DriesClose/Validation-PaRMMoSaHN), a genome-scale metabolic model of an organism or community that the file does not name. It holds 12 reactions and 7 genes.

1. D-Ribose 1,5-phosphomutase, EC 5.4.2.7, 2.7.5.6
   Ribose 1-phosphate <=> ribose-5-phosphate  (cytosol)
   Genes: EGBHEG_16090 or EGBHEG_23970

2. alpha-D-Hexose 1-phosphate 1,6-phosphomutase, EC 5.4.2.2, 2.7.5.1
   alpha-D-Hexose 1-phosphate <=> alpha-D-Hexose 6-phosphate  (cytosol)
   Genes: EGBHEG_23970

3. 1,4-alpha-D-Glucan:orthophosphate alpha-D-glucosyltransferase, EC 2.4.1.1
   Phosphate + Starch => Glucose-1-phosphate + Amylose  (cytosol)
   Genes: EGBHEG_17875 or EGBHEG_22350 or EGBHEG_23735

4. alpha-D-Glucose 1-phosphate 1,6-phosphomutase, EC 5.4.2.2, 2.7.5.1
   Glucose-1-phosphate <=> D-glucose-6-phosphate  (cytosol)
   Genes: EGBHEG_23970

5. glycogen phosphorylase, EC 2.4.1.1
   Phosphate + branching glycogen <=> Glucose-1-phosphate + glycogen(n-1)branch  (cytosol)
   Genes: EGBHEG_17875 or EGBHEG_22350 or EGBHEG_23735

6. alpha-D-glucose 1,6-phosphomutase, EC 5.4.2.2, 2.7.5.1
   Glucose-1-phosphate <=> beta-D-Glucose 6-phosphate  (cytosol)
   Genes: EGBHEG_23970

7. Amylomaltase (maltotriose), EC 2.4.1.25, 2.4.1.3
   Maltose + Amylotriose <=> D-Glucose + Maltotetraose  (cytosol)
   Genes: EGBHEG_17870 or EGBHEG_23735 or EGBHEG_23905

8. Amylomaltase (maltotetraose), EC 2.4.1.25, 2.4.1.3
   Maltose + Maltotetraose <=> D-Glucose + Maltopentaose  (cytosol)
   Genes: EGBHEG_17870 or EGBHEG_23735 or EGBHEG_23905

9. Amylomaltase (maltopentaose), EC 2.4.1.25, 2.4.1.3
   Maltose + Maltopentaose <=> D-Glucose + Maltohexaose  (cytosol)
   Genes: EGBHEG_17870 or EGBHEG_23735 or EGBHEG_23905

10. Amylomaltase (maltohexaose), EC 2.4.1.25, 2.4.1.3
   Maltose + Maltohexaose <=> D-Glucose + Maltoheptaose  (cytosol)
   Genes: EGBHEG_17870 or EGBHEG_23735 or EGBHEG_23905

11. D-Ribose 1,5-phosphomutase, EC 5.4.2.7, 2.7.5.6
   Ribose 1-phosphate <=> alpha-D-Ribose 5-phosphate  (cytosol)
   Genes: EGBHEG_16090 or EGBHEG_23970

12. R06185, EC 2.4.1.1
   Phosphate + Dextrin => Glucose-1-phosphate + Amylose  (cytosol)
   Genes: EGBHEG_17875 or EGBHEG_22350 or EGBHEG_23735